# Carbon metabolism - Candidatus Enterococcus palustris 7F3_DIV0205
KEGG pathway epal01200
Organism: Candidatus Enterococcus palustris 7F3_DIV0205
Derived from the reference map by orthology, which does not show that the pathway is active here.
Only part of this genome's gene assignments is listed here.
Class: Pathway map

## Reactions
3-Phospho-D-glyceroyl phosphate <=> D-Glyceraldehyde 3-phosphate. D-Glyceraldehyde 3-phosphate + Orthophosphate + NAD+ <=> 3-Phospho-D-glyceroyl phosphate + NADH + H+ (R01061, EC 1.2.1.12). Catalysed by glyceraldehyde 3-phosphate dehydrogenase (phosphorylating): A5821_000605.
